Methionine and cysteine metabolism in Acinetobacter baumannii NIPH 410
Subsystem of AGORA2 Acinetobacter baumannii NIPH 410, a genome-scale metabolic model of Acinetobacter baumannii NIPH 410, version 2.01. It holds 20 reactions and 24 genes.

1. O-Acetyl-L-homoserine acetate-lyase (AHSERL3), EC 2.5.1.49
   O-Acetyl-L-homoserine + Reduced thioredoxin + thiosulfate(2-) <-> Acetate + proton + L-homocysteine + Sulfite + Oxidized thioredoxin  (cytosol)
   Genes: F910_RS06930 or F910_RS15455

2. cysteine synthase (Thiosulfate) (CYSS3r), EC 2.5.1.47
   O-Acetyl-L-serine + Reduced thioredoxin + thiosulfate(2-) <-> Acetate + L-cysteine + proton + Sulfite + Oxidized thioredoxin  (cytosol)
   Genes: F910_RS13500 or F910_RS23250

3. Cysteine Desulfhydrase (CYSDS), EC 4.4.1.1
   L-cysteine + Water -> Hydrogen sulfide + Ammonium + Pyruvate  (cytosol)
   Genes: F910_RS07645

4. O-acetylhomoserine (thiol)-lyase (AHSERL2), EC 2.5.1.49
   O-Acetyl-L-homoserine + Hydrogen sulfide -> Acetate + proton + L-homocysteine  (cytosol)
   Genes: 1217634.3.2012.peg or 1217634.3.283.peg

5. Adenosylhomocysteinase (AHC), EC 3.3.1.1
   S-Adenosyl-L-homocysteine + Water <-> Adenosine + L-homocysteine  (cytosol)
   Genes: F910_RS11755

6. Cystathionine Beta-Synthase (CYSTS), EC 4.2.1.22
   L-homocysteine + L-serine -> L-cystathionine + Water  (cytosol)
   Genes: 1217634.3.1605_5.peg or 1217634.3.3207_7.peg or 1217634.3.3625_5.peg

7. homocysteine S-methyltransferase (HCYSMT), EC 2.1.1.10
   S-Adenosyl-L-methionine + L-homocysteine -> S-Adenosyl-L-homocysteine + proton + L-methionine  (cytosol)
   Genes: 1217634.3.2922.peg

8. Methyltransferase (5MTHCYST), EC 2.1.1.-
   5 Methyltetrahydropteroyltri L glutamate + S-Adenosyl-L-homocysteine + proton <-> S-Adenosyl-L-methionine + Tetrahydropteroyltri L glutamate  (cytosol)
   Genes: F910_RS20740

9. S-adenosylhomocysteine nucleosidase reversible (AHCYSNS_r), EC 3.2.2.9
   S-Adenosyl-L-homocysteine + Water <-> Adenine + S-Ribosyl-L-homocysteine  (cytosol)
   Genes: F910_RS24030 and F910_RS24030

10. Methionine Adenosyltransferase (METAT), EC 2.5.1.6
   ATP + Water + L-methionine -> S-Adenosyl-L-methionine + hydrogenphosphate + Diphosphate  (cytosol)
   Genes: F910_RS16365

11. L-methionine-S-oxide reductase, reversible (METSOXR1r), EC 1.8.4.13, 1.8.4.14
   L-Methionine Sulfoxide + Reduced thioredoxin <-> Water + L-methionine + Oxidized thioredoxin  (cytosol)
   Genes: F910_RS21880

12. Homocysteine Methyltransferase (HCYSMT2), EC 2.1.1.10
   L-homocysteine + S-Methyl-L-methionine -> proton + 2 L-methionine  (cytosol)
   Genes: F910_RS19750

13. Methionine Synthase (METS), EC 2.1.1.13
   5-Methyltetrahydrofolate + L-homocysteine -> proton + L-methionine + 5,6,7,8-Tetrahydrofolate  (cytosol)
   Genes: 1217634.3.2870.peg

14. 5 methyltetrahydropteroyltriglutamate homocysteine S methyltransferase (MTHPTGHM), EC 2.1.1.14
   5 Methyltetrahydropteroyltri L glutamate + L-homocysteine -> L-methionine + Tetrahydropteroyltri L glutamate  (cytosol)
   Genes: 1217634.3.3122_18.peg

15. cysteine synthase (CYSS), EC 2.5.1.47
   O-Acetyl-L-serine + Hydrogen sulfide -> Acetate + L-cysteine + proton  (cytosol)
   Genes: 1217634.3.1605_5.peg or 1217634.3.3207_7.peg or 1217634.3.3625_5.peg

16. O-succinylhomoserine lyase (H2S), irreversible (SHSL2), EC 4.2.99.9
   Hydrogen sulfide + O-Succinyl-L-homoserine -> proton + L-homocysteine + Succinate  (cytosol)
   Genes: F910_RS06930 or F910_RS15455

17. homoserine O-succinyltransferase (HSST), EC 2.3.1.46
   L-homoserine + Succinyl-CoA -> Coenzyme A + O-Succinyl-L-homoserine  (cytosol)
   Genes: 1217634.3.3336.peg

18. RE3009C
   Phosphoadenosine phosphosulfate + Reduced thioredoxin -> 2 proton + adenosine 3,5-bismonophosphate(4-) + Sulfite + Oxidized thioredoxin  (cytosol)
   Genes: F910_RS09065 and F910_RS09065

19. Serine acetyltransferase (EC 2.3.1.30) (SERATi)
   Acetyl-CoA + L-serine -> O-Acetyl-L-serine + Coenzyme A  (cytosol)
   Genes: 1217634.3.2273_1.peg or 1217634.3.2324_1.peg

20. 2-keto-4-methylthiobutyrate transamination (UNK3), EC 2.6.1.5, 2.6.1.57
   2-keto-4-methylthiobutyrate + L-glutamate -> 2-Oxoglutarate + L-methionine  (cytosol)
   Genes: F910_RS06105